One subsystem of Staphylococcus aureus subsp. aureus N315 (matthiaskoenig/cy3sbml), a genome-scale metabolic model of Staphylococcus aureus subsp. aureus N315: 3 reactions and 5 genes.
The model file names no subsystems; reactions are grouped by the subsystem or pathway that their identifiers have in BiGG, VMH, KEGG or MetaCyc, so a group may be only a fragment of its pathway.

1. glutamine synthetase, EC 6.3.1.2
   L-Glutamate + ATP + Ammonium -> Phosphate + H+ + ADP + L-Glutamine  (cytosol)
   Genes: SA_RS06490

2. R glutamate - synthase-NADH2, EC 1.4.1.14
   2-Oxoglutarate + H+ + NADH + L-Glutamine -> 2 L-Glutamate + NAD+  (cytosol)
   Genes: (SA_RS12915 or SA_RS02445) and SA_RS02450

3. R glutamate - dehydrogenase-NAD, EC 1.4.1.2, 1.4.1.3, 1.4.1.4
   H2O + L-Glutamate + NAD+ -> 2-Oxoglutarate + H+ + NADH + Ammonium  (cytosol)
   Genes: SA_RS04660

Genes: SA_RS06490, SA_RS04660, SA_RS12915, SA_RS02445, SA_RS02450

Subsystem: Glutamate metabolism